dicranin biosynthesis in Phytophthora infestans
Subsystem of 16bestgem Phytophthora infestans, a genome-scale metabolic model of Phytophthora infestans. It holds 4 reactions and 1 gene.

- a [glycerolipid]-linoleate + dioxygen + 2 a ferrocytochrome b5 + 2 H+ → a [glycerolipid]-γ-linolenate + 2 a ferricytochrome b5 + 2 H2O in the cytosol. RXN-11680, encoded by PITG_05127T0.
- a [glycerolipid]-γ-linolenate + dioxygen + 2 a ferrocytochrome b5 + 2 H+ → a [glycerolipid]-((9Z,12Z)-octadecadien-6-ynoate + 2 H2O + 2 a ferricytochrome b5 in the cytosol. RXN-11681, encoded by PITG_05127T0.
- a [glycerolipid]-α-linolenate + dioxygen + 2 a ferrocytochrome b5 + 2 H+ → a [glycerolipid]-stearidonate + 2 a ferricytochrome b5 + 2 H2O in the cytosol. α-linolenate Δ6-desaturase, encoded by PITG_05127T0.
- a [glycerolipid]-stearidonate + 2 a ferrocytochrome b5 + dioxygen + 2 H+ → a [glycerolipid]-dicranin + 2 a ferricytochrome b5 + 2 H2O in the cytosol. RXN-11682, encoded by PITG_05127T0.